Glyoxylate and dicarboxylate metabolism in Escherichia coli 2733950
Subsystem of AGORA2 Escherichia coli 2733950, a genome-scale metabolic model of Escherichia coli 2733950, version 2.01. It holds 19 reactions and 41 genes.

1. 2-Hydroxy-3-oxoadipate glyoxylate-lyase (carboxylating)
   2-Hydroxy-3-oxoadipate + CO2 <=> 2-Oxoglutarate + glyoxylate + H+  (cytosol)
   Genes: EC2733950_RS13955

2. Glyoxylate Oxidase
   glyoxylate + H2O + NAD+ => 2 H+ + NADH + oxalate(2-)  (cytosol)
   Genes: WP_000153502.1 or WP_000183976.1 or WP_000138627.1 or WP_001400308.1

3. Glyoxylate synthase, reversible, EC 2.3.3.9
   CoA + H+ + L-malate <=> Acetyl-CoA + glyoxylate + H2O  (cytosol)
   Genes: 1125635.3.3596_45.peg or 1125635.3.4632_44.peg

4. Formate Dehydrogenase, EC 1.2.1.2
   Formate + NAD+ => CO2 + NADH  (cytosol)
   Genes: EC2733950_RS09705 or (EC2733950_RS09695 or EC2733950_RS09690) or EC2733950_RS09700 or EC2733950_RS09840 or (EC2733950_RS22890 or EC2733950_RS22885) or EC2733950_RS22875 or EC2733950_RS22880 or EC2733950_RS22895

5. Glycolaldehyde dehydrogenase, EC 1.2.1.21
   glycolaldehyde + H2O + NAD+ <=> glycolate + 2 H+ + NADH  (cytosol)
   Genes: EC2733950_RS09535

6. Glycolate oxidase, EC 1.1.3.15
   glycolate + O2 => glyoxylate + Hydrogen peroxide  (cytosol)
   Genes: EC2733950_RS18215 and unknown gene

7. Glycolate oxidase, EC 1.1.3.15
   glycolate + Ubiquinone-8 => glyoxylate + Ubiquinol-8  (cytosol)
   Genes: EC2733950_RS18205 and EC2733950_RS18210 and EC2733950_RS18215

8. Glycolate oxidase, EC 1.1.3.15
   glycolate + Menaquinone 8 => glyoxylate + Menaquinol 8  (cytosol)
   Genes: EC2733950_RS18210 and EC2733950_RS18205 and EC2733950_RS18215

9. Glycolate oxidase, EC 1.1.3.15
   2-Demethylmenaquinone 8 + glycolate => 2-Demethylmenaquinol 8 + glyoxylate  (cytosol)
   Genes: EC2733950_RS18215 and EC2733950_RS18205 and EC2733950_RS18210

10. hydroxypyruvate isomerase, EC 5.3.1.22
   3-hydroxypyruvate <=> 2-Hydroxy-3-oxopropanoate  (cytosol)
   Genes: EC2733950_RS04415 or WP_001136934.1 or EC2733950_RS16285 or WP_001427045.1

11. tartronate semialdehyde reductase irreversible
   2-Hydroxy-3-oxopropanoate + H+ + NADH => D-glycerate + NAD+  (cytosol)
   Genes: (WP_000765839.1 or WP_001303675.1 or EC2733950_RS04420 or EC2733950_RS19000) or (WP_000765839.1 or WP_001303675.1 or EC2733950_RS04420 or EC2733950_RS19000)

12. Glycerate Kinase, EC 2.7.1.165, 2.7.1.31
   ATP + D-glycerate => D-Glycerate 2-phosphate + ADP + H+  (cytosol)
   Genes: EC2733950_RS14680 or WP_000789751.1 or EC2733950_RS10415

13. tartronate semialdehyde reductase, NADP, EC 1.1.1.60
   2-Hydroxy-3-oxopropanoate + H+ + NADPH <=> D-glycerate + NADP+  (cytosol)
   Genes: (WP_000765839.1 or WP_001303675.1 or EC2733950_RS04420 or EC2733950_RS19000) or (WP_001303675.1 or EC2733950_RS04420 or WP_000765839.1 or EC2733950_RS19000)

14. lacaldehyde reductase (S-propane-1,2-diol forming), EC 1.1.1.77
   H+ + (S)-lactaldehyde + NADH <=> (S)-propane-1,2-diol + NAD+  (cytosol)
   Genes: (WP_001400930.1 or EC2733950_RS16655) or (WP_001400930.1 or EC2733950_RS16655)

15. Phosphoglycolate Phosphatase, EC 3.1.3.18
   2-phosphonatoglycolate(3-) + H2O => glycolate + phosphate  (cytosol)
   Genes: EC2733950_RS20020 or WP_000032691.1 or EC2733950_RS21550

16. (R,R)-tartrate carboxy-lyase (D-glycerate-forming), irreversible
   H+ + L-tartrate => CO2 + D-glycerate  (cytosol)
   Genes: EC2733950_RS11255 and EC2733950_RS11255

17. L(+)-tartrate dehydratase, EC 4.2.1.32
   L-tartrate => H2O + Oxaloacetate  (cytosol)
   Genes: EC2733950_RS18670 or EC2733950_RS18665

18. tartrate dehydrogenase, EC 1.1.1.93
   NAD+ + L-tartrate <=> H+ + NADH + Oxaloglycolate  (cytosol)
   Genes: (EC2733950_RS11255 and EC2733950_RS11255) or (WP_001400463.1 or EC2733950_RS11255)

19. meso-Tartaric acid:NAD+ oxidoreductase, EC 1.1.1.93
   NAD+ + meso-Tartrate <=> H+ + NADH + Oxaloglycolate  (cytosol)
   Genes: (EC2733950_RS11255 and EC2733950_RS11255) or (WP_001400463.1 or EC2733950_RS11255)

Genes: EC2733950_RS13955, EC2733950_RS09705, EC2733950_RS09695, EC2733950_RS09690, EC2733950_RS09700, EC2733950_RS09840, EC2733950_RS22890, EC2733950_RS22885, EC2733950_RS22875, EC2733950_RS22880, EC2733950_RS22895, EC2733950_RS09535, WP_000153502.1, WP_000183976.1, WP_000138627.1, WP_001400308.1, 1125635.3.3596_45.peg, 1125635.3.4632_44.peg, EC2733950_RS14680, WP_000789751.1, EC2733950_RS10415, EC2733950_RS18215, EC2733950_RS18205, EC2733950_RS18210, EC2733950_RS04415, WP_001136934.1, EC2733950_RS16285, WP_001427045.1, WP_001400930.1, EC2733950_RS16655, EC2733950_RS20020, WP_000032691.1, EC2733950_RS21550, EC2733950_RS11255, EC2733950_RS18670, EC2733950_RS18665, WP_001400463.1, WP_000765839.1, WP_001303675.1, EC2733950_RS04420, EC2733950_RS19000